One subsystem of AGORA2 Enterococcus faecalis UAA905, a genome-scale metabolic model of Enterococcus faecalis UAA905, version 2.01: 10 reactions and 11 genes.

reaction | equation | compartment | EC | gene rule | PMID
1,4-beta-D-Glucan glucohydrolase | cellobiose + H2O → 2 D-glucose | cytosol | 3.2.1.21 | SCO_RS09420 or SCO_RS07625 or SCO_RS10845 or SCO_RS09395 | -
beta-glucosidase (methyl-alpha-D-glucoside) | H2O + alpha-Methyl-D-glucoside ⇌ D-glucose + methanol | cytosol | 3.2.1.21 | SCO_RS09395 or SCO_RS09420 or SCO_RS07625 or SCO_RS10845 | -
beta-glucosidase | H2O + beta-Methylglucoside ⇌ D-glucose + methanol | cytosol | 3.2.1.21 | SCO_RS09420 or SCO_RS10845 or SCO_RS07625 or SCO_RS09395 | -
Maltose phosphorylase | Maltose + phosphate ⇌ beta D-Glucose 1-phosphate + D-glucose | cytosol | 2.4.1.8 | SCO_RS07040 and unknown gene | -
alpha,alpha-Trehalose:orthophosphate beta-D-glucosyltransferase | phosphate + Trehalose ⇌ beta D-Glucose 1-phosphate + D-glucose | cytosol | 2.4.1.64 | unknown gene and SCO_RS07040 | -
beta-fructofuranosidase | H2O + Sucrose 6-phosphate → D-Fructose + D-Glucose 6-phosphate | cytosol | 3.2.1.26 | - | -
trehalose 6-phosphate:phosphate b-D-glucosyltransferase | phosphate + alpha,alpha-Trehalose 6-phosphate ⇌ D-Glucose 1-phosphate + D-Glucose 6-phosphate | cytosol | 2.4.1.216 | SCO_RS16390 | -
Alpha-Glucosidase | H2O + Maltose → 2 D-glucose | cytosol | 3.2.1.20 | SCO_RS09940 or SCO_RS11860 | -
maltose-6-phosphate hydrolase | H2O + Maltose 6-phosphate → D-Glucose 6-phosphate + D-glucose | cytosol | 3.2.1.122 | - | -
maltose O-acetyltransferase | Acetyl-CoA + Maltose ⇌ Acetyl-maltose + CoA | cytosol | 2.3.1.79 | SCO_RS04530 or SCO_RS15475 or SCO_RS08325 | -

Genes: SCO_RS09420, SCO_RS07625, SCO_RS10845, SCO_RS09395, SCO_RS09940, SCO_RS11860, SCO_RS04530, SCO_RS15475, SCO_RS08325, SCO_RS07040, SCO_RS16390

Subsystem: Starch and sucrose metabolism